Folate biosynthesis in Saccharomyces cerevisiae S288C
Subsystem of Model Exported from COBRA Toolbox (hongzhonglu/yeast_GEM_multi_omics_analysis), a genome-scale metabolic model of Saccharomyces cerevisiae S288C. It holds 12 reactions and 10 genes.

1. 4-amino-4-deoxychorismate synthase (r_0066)
   chorismate + L-glutamine => 4-amino-4-deoxychorismate + L-glutamate  (cytoplasm)
   Genes: ABZ1 [YNR033W]

2. 4-aminobenzoate synthase (r_0067)
   4-amino-4-deoxychorismate => 4-aminobenzoate + H+ + pyruvate  (cytoplasm)
   Genes: ABZ2 [YMR289W]

3. dihydrofolate synthase (r_0346)
   7,8-dihydropteroate + ATP + L-glutamate => ADP + dihydrofolic acid + H+ + phosphate  (cytoplasm)
   Genes: FOL3 [YMR113W]
   Note: MetaNetX ID curated (PR #220)

4. dihydrofolate reductase (r_0344)
   dihydrofolic acid + H+ + NADPH => NADP(+) + THF  (cytoplasm)
   Genes: DFR1 [YOR236W]

5. tetrahydrofolate:L-glutamate gamma-ligase (ADP-forming) (r_1031)
   ATP + L-glutamate + THF <=> 5,6,7,8-tetrahydrofolyl-L-glutamic acid + ADP + H+ + phosphate  (cytoplasm)
   Genes: RMA1 [YKL132C] or MET7 [YOR241W]
   Note: MetaNetX ID curated (PR #220)

6. dihydrofolate reductase (r_0345)
   dihydrofolic acid + H+ + NADPH => NADP(+) + THF  (cytoplasm)
   Genes: DFR1 [YOR236W]

7. dihydroneopterin aldolase (r_0347)
   7,8-dihydroneopterin => 2-amino-6-(hydroxymethyl)-7,8-dihydropteridin-4-ol + glycolaldehyde  (cytoplasm)
   Genes: FOL1 [YNL256W]

8. dihydropteroate synthase (r_0350)
   2-amino-6-(hydroxymethyl)-7,8-dihydropteridin-4-ol + 4-aminobenzoate => 7,8-dihydropteroate + H2O  (cytoplasm)
   Genes: FOL1 [YNL256W]
   Note: MetaNetX ID curated (PR #220)

9. GTP cyclohydrolase I (r_0524)
   GTP + H2O => 7,8-dihydroneopterin 3'-triphosphate + formate + H+  (cytoplasm)
   Genes: FOL2 [YGR267C]

10. alkaline phosphatase (dihydroneopterin) (r_0188)
   7,8-dihydroneopterin 3'-triphosphate + 3 H2O => 7,8-dihydroneopterin + 2 H+ + 3 phosphate  (cytoplasm)
   Genes: PHO8 [YDR481C]
   Note: MetaNetX ID curated (PR #220)

11. dihydroneopterin triphosphate pyrophosphatase (r_1744)
   7,8-dihydroneopterin 3'-triphosphate + H2O => 7,8-dihydroneopterin 3'-phosphate + diphosphate + H+  (cytoplasm)

12. dihydroneopterin monophosphate dephosphorylase (r_0348)
   7,8-dihydroneopterin 3'-phosphate + H2O => 7,8-dihydroneopterin + phosphate  (cytoplasm)
   Genes: GET3 [YDL100C]
   Note: MetaNetX ID curated (PR #220)